One subsystem of BU (cumbof/muODE), a genome-scale metabolic model of an organism or community that the file does not name: 20 reactions and 8 genes.

1. Succinyl-CoA:L-homoserine O-succinyltransferase, EC 2.3.1.46
   Succinyl-CoA + L-Homoserine → CoA + O-Succinyl-L-homoserine  (cytosol)
   Genes: CP102263_1_1374

2. O-Succinyl-L-homoserine succinate-lyase (adding cysteine), EC 2.5.1.48
   H+ + Succinate + Cystathionine ⇌ L-Cysteine + O-Succinyl-L-homoserine  (cytosol)
   Genes: CP102263_1_2073 or CP102263_1_3656

3. L-Cysteine hydrogen-sulfide-lyase (deaminating; pyruvate-forming), EC 4.4.1.1, 4.4.1.28
   H2O + L-Cysteine → Pyruvate + H+ + NH3 + H2S  (cytosol)
   Genes: CP102263_1_1627 or CP102263_1_2073 or CP102263_1_2168 or CP102263_1_2575 or CP102263_1_3656 or CP102263_1_3750

4. L-Cystine L-Cysteine-lyase (deaminating), EC 4.4.1.1, 4.4.1.28
   H2O + L-Cystine ⇌ Pyruvate + NH3 + Thiocysteine  (cytosol)
   Genes: CP102263_1_1627 or CP102263_1_2073 or CP102263_1_2168 or CP102263_1_2575 or CP102263_1_3656 or CP102263_1_3750

5. O4-succinyl-L-homoserine:hydrogen sulfide S-(3-amino-3-carboxypropyl)transferase, EC 2.5.1.48
   H2S + O-Succinyl-L-homoserine ⇌ Succinate + Homocysteine  (cytosol)
   Genes: CP102263_1_2073 or CP102263_1_3656

6. O4-succinyl-L-homoserine:L-selenocysteine Se-(3-amino-3-carboxypropyl)transferase, EC 2.5.1.48
   Selenocysteine + O-Succinylhomoserine ⇌ H+ + Succinate + Selenocystathionine  (cytosol)
   Genes: CP102263_1_2073 or CP102263_1_3656

7. O-Succinyl-L-homoserine succinate-lyase (adding cysteine), EC 2.5.1.48
   L-Cysteine + O-Succinyl-L-homoserine ⇌ H+ + Succinate + (2R)-2-azaniumyl-4-{[(2R)-2-azaniumyl-2-carboxylatoethyl]sulfanyl}butanoate  (cytosol)
   Genes: CP102263_1_2073 or CP102263_1_3656

8. L-cystathionine L-homocysteine-lyase (deaminating; pyruvate-forming), EC 4.4.1.13
   H2O + (2R)-2-azaniumyl-4-{[(2R)-2-azaniumyl-2-carboxylatoethyl]sulfanyl}butanoate → Pyruvate + NH3 + Homocysteine  (cytosol)
   Genes: CP102263_1_1627 or CP102263_1_2073 or CP102263_1_2575 or CP102263_1_3656

9. 5-Methyltetrahydrofolate:L-homocysteine S-methyltransferase, EC 2.1.1.13
   Homocysteine + 5-Methyltetrahydrofolate → L-Methionine + Tetrahydrofolate  (cytosol)
   Genes: CP102263_1_3543

10. 5-Methyltetrahydropteroyltri-L-glutamate:L-homocysteine S-methyltransferase, EC 2.1.1.14
   Homocysteine + 5-Methyltetrahydropteroyltri-L-glutamate → L-Methionine + Tetrahydropteroyltri-L-glutamate  (cytosol)

11. 5-methyltetrahydropteroyltri-L-glutamate:L-selenohomocysteine Se-methyltransferase, EC 2.1.1.13
   5-Methyltetrahydropteroyltri-L-glutamate + Selenohomocysteine ⇌ Tetrahydropteroyltri-L-glutamate + Selenomethionine  (cytosol)
   Genes: CP102263_1_3543

12. Selenocystathionine L-homocysteine-lyase (deaminating), EC 4.4.1.13
   H2O + Selenocystathionine → Pyruvate + NH3 + Selenohomocysteine  (cytosol)
   Genes: CP102263_1_1627 or CP102263_1_2073 or CP102263_1_2575 or CP102263_1_3656

13. O-Acetylhomoserine succinate-lyase (adding cysteine), EC 2.5.1.48
   Selenocysteine + O-Acetylhomoserine ⇌ H+ + Acetate + Selenocystathionine  (cytosol)
   Genes: CP102263_1_2073 or CP102263_1_3656

14. O-Acetyl-L-homoserine succinate-lyase (adding cysteine), EC 2.5.1.48
   O-Acetyl-L-homoserine + L-Cysteine ⇌ H+ + Acetate + Cystathionine  (cytosol)
   Genes: CP102263_1_2073 or CP102263_1_3656

15. Cystathionine L-homocysteine-lyase (deaminating), EC 4.4.1.13
   H2O + Cystathionine → Pyruvate + NH3 + Homocysteine  (cytosol)
   Genes: CP102263_1_1627 or CP102263_1_2073 or CP102263_1_2575 or CP102263_1_3656

16. O-phosphorylhomoserine:selenocysteine Se-(3-amino-3-carboxypropyl)transferase, EC 2.5.1.48
   Selenocysteine + O-Phosphorylhomoserine ⇌ H+ + Phosphate + Selenocystathionine  (cytosol)
   Genes: CP102263_1_2073 or CP102263_1_3656

17. O-succinylhomoserine lyase (methanethiol), EC 2.5.1.48
   MTTL + O-Succinyl-L-homoserine → H+ + L-Methionine + Succinate  (cytosol)
   Genes: CP102263_1_2073 or CP102263_1_3656

18. S-Alkyl-L-cysteine alkylthiol-lyase (deaminating), EC 4.4.1.13
   H+ + H2O + S-Alkyl-L-cysteine → Pyruvate + NH3 + Alkyl thiol  (cytosol)
   Genes: CP102263_1_1627 or CP102263_1_2073 or CP102263_1_2575 or CP102263_1_3656

19. RS-CH2-CH(NH3+)COO- thiol-lyase (deaminating), EC 4.4.1.13
   H+ + H2O + S-Aryl-L-cysteine → Pyruvate + NH3 + RSH  (cytosol)
   Genes: CP102263_1_1627 or CP102263_1_2073 or CP102263_1_2575 or CP102263_1_3656

20. O-phosphorylhomoserine:selenocysteine Se-(3-amino-3-carboxypropyl)transferase, EC 2.5.1.48
   O-Phospho-L-homoserine + Selenocysteine → Phosphate + Selenocystathionine  (cytosol)
   Genes: CP102263_1_2073 or CP102263_1_3656

Genes: CP102263_1_1627, CP102263_1_2073, CP102263_1_2168, CP102263_1_2575, CP102263_1_3656, CP102263_1_3750, CP102263_1_3543, CP102263_1_1374

Subsystem: L-methionine biosynthesis I